Pyrimidine metabolism in Enterobacter aerogenes (strain ATCC 13048 / DSM 30053 / JCM 1235 / KCTC 2190 / NBRC 13534 / NCIMB 10102 / NCTC 10006)
Subsystem of Path2Models BMID000000141327, a genome-scale metabolic model of Enterobacter aerogenes (strain ATCC 13048 / DSM 30053 / JCM 1235 / KCTC 2190 / NBRC 13534 / NCIMB 10102 / NCTC 10006). It holds 86 reactions and 99 genes.
The model assigns no subsystems; reactions are grouped by the KEGG pathway of their KEGG reaction, so a group may be only a fragment of its pathway. Arrows are two-way because the pipeline did not curate directions.

- UDP + ADP ⇌ ATP + UMP(2-) in the intracellular. ATP:UMP phosphotransferase (EC 2.7.4.14, 2.7.4.22, 2.7.4.25, 2.7.4.4), encoded by EAE_11650 or EAE_15150 or MetaCyc_GHNA_2374_MONOMER or MetaCyc_GHNA_3094_MONOMER.
- uracil + 5-phosphoribosyl diphosphate ⇌ diphosphate(3-) + UMP(2-) in the intracellular. UMP:diphosphate phospho-alpha-D-ribosyltransferase (EC 2.4.2.9), encoded by EAE_00575 or MetaCyc_GHNA_119_MONOMER.
- orotate + 5-phosphoribosyl diphosphate ⇌ diphosphate(3-) + orotidine 5'-phosphate(3-) in the intracellular. Orotidine-5'-phosphate:diphosphate phospho-alpha-D-ribosyl-transferase (EC 2.4.2.10), encoded by EAE_06410 or MetaCyc_GHNA_1295_MONOMER.
- H(+) + orotidine 5'-phosphate(3-) ⇌ CO(2) + UMP(2-) in the intracellular. orotidine-5'-phosphate carboxy-lyase (UMP-forming) (EC 4.1.1.23), encoded by EAE_21305 or MetaCyc_GHNA_4325_MONOMER.
- H(+) + ADP + UMP(2-) ⇌ uridine + ATP in the intracellular. ATP:uridine 5'-phosphotransferase (EC 2.7.1.48), encoded by EAE_23570 or MetaCyc_GHNA_4778_MONOMER.
- 2 H(+) + UDP + UMP(2-) ⇌ UTP (3-) + uridine in the intracellular. UTP:uridine 5'-phosphotransferase (EC 2.7.1.48), encoded by EAE_23570.
- H(+) + uridine + GTP ⇌ H(+) + GDP(2-) + UMP(2-) in the intracellular. GTP:uridine 5'-phosphotransferase (EC 2.7.1.48), encoded by EAE_23570 or MetaCyc_GHNA_4778_MONOMER.
- H(+) + cytidine + GTP ⇌ H(+) + GDP(2-) + CMP in the intracellular. GTP:cytidine 5'-phosphotransferase (EC 2.7.1.-, 2.7.1.48), encoded by EAE_23570.
- 2 H(+) + UMP(2-) + IDP ⇌ uridine + ITP(3-) in the intracellular. ITP:uridine 5'-phosphotransferase (EC 2.7.1.48), encoded by EAE_23570.
- 2 H(+) + CMP + IDP ⇌ cytidine + ITP(3-) in the intracellular. ITP:cytidine 5'-phosphotransferase (EC 2.7.1.48), encoded by EAE_23570.
- H(+) + CMP + ADP ⇌ ATP + cytidine in the intracellular. ATP:cytidine 5'-phosphotransferase (EC 2.7.1.-, 2.7.1.48, 2.7.1.76), encoded by EAE_23570.
- 2 H(+) + UDP + CMP ⇌ UTP (3-) + cytidine in the intracellular. UTP:cytidine 5'-phosphotransferase (EC 2.7.1.48), encoded by EAE_23570.
- H(+) + CMP + dADP ⇌ dATP + cytidine in the intracellular. dATP:cytidine 5'-phosphotransferase (EC 2.7.1.48), encoded by EAE_23570.
- 2 H(+) + CMP + dGDP ⇌ cytidine + dGTP(3-) in the intracellular. dGTP:cytidine 5'-phosphotransferase (EC 2.7.1.48), encoded by EAE_23570.
- 2 H(+) + dTDP + CMP ⇌ cytidine + dTTP(3-) in the intracellular. dTTP:cytidine 5'-phosphotransferase (EC 2.7.1.48), encoded by EAE_23570.
- 2 H(+) + CMP + dCDP ⇌ cytidine + dCTP(3-) in the intracellular. dCTP:cytidine 5'-phosphotransferase (EC 2.7.1.48), encoded by EAE_23570.
- 2 H(+) + CMP + dUDP ⇌ cytidine + dUTP(3-) in the intracellular. dUTP:cytidine 5'-phosphotransferase (EC 2.7.1.48), encoded by EAE_23570.
- H2O + CMP ⇌ cytidine + phosphate in the intracellular. Cytidine-5'-monophosphate phosphohydrolase (EC 3.1.3.1, 3.1.3.2, 3.1.3.5), encoded by EAE_01860 or EAE_09950 or EAE_10550 or EAE_13035 or EAE_18920 or EAE_24445.
- H(+) + H2O + cytidine ⇌ NH4(+) + uridine in the intracellular. Cytidine aminohydrolase (EC 3.5.4.5), encoded by EAE_23915 or MetaCyc_GHNA_47_MONOMER or MetaCyc_GHNA_4845_MONOMER.
- H(+) + H2O + CTP(3-) ⇌ UTP (3-) + NH4(+) in the intracellular. CTP aminohydrolase (EC 3.5.4.13), encoded by EAE_23565.
- 2 H(+) + CTP(3-) + ADP + phosphate ⇌ UTP (3-) + NH4(+) + ATP in the intracellular. UTP:ammonia ligase (ADP-forming) (EC 6.3.4.2), encoded by EAE_01955.
- H(+) + H2O + cytosine ⇌ NH4(+) + uracil in the intracellular. Cytosine aminohydrolase (EC 3.5.4.1), encoded by EAE_05115 or MetaCyc_GHNA_1038_MONOMER.
- H(+) + H2O + dCTP(3-) ⇌ NH4(+) + dUTP(3-) in the intracellular. dCTP aminohydrolase (EC 3.5.4.13, 3.5.4.14), encoded by EAE_23565 or MetaCyc_GHNA_4777_MONOMER.
- 2 H(+) + dUDP + UMP(2-) ⇌ uridine + dUTP(3-) in the intracellular. dUTP:uridine 5'-phosphotransferase (EC 2.7.1.48), encoded by EAE_23570.
- thioredoxin disulfide + H2O + dUTP(3-) ⇌ UTP (3-) + thioredoxin in the intracellular. 2'-Deoxyuridine 5'-triphosphate:oxydized-thioredoxin 2'-oxidoreductase (EC 1.17.4.2), encoded by EAE_09665.
- thioredoxin + UDP ⇌ thioredoxin disulfide + H2O + dUDP in the intracellular. 2'-Deoxyuridine 5'-diphosphate:oxidized-thioredoxin 2'-oxidoreductase (EC 1.17.4.1), encoded by EAE_01425 or EAE_01430 or EAE_24240 or EAE_24245 or MetaCyc_GHNA_291_MONOMER or MetaCyc_GHNA_292_MONOMER or MetaCyc_GHNA_4909_MONOMER or MetaCyc_GHNA_4910_MONOMER.
- H(+) + ATP + dUDP ⇌ dUTP(3-) + ADP in the intracellular. ATP:dUDP phosphotransferase (EC 2.7.4.6), encoded by EAE_00725.
- H2O + dUTP(3-) ⇌ H(+) + diphosphate(3-) + dUMP in the intracellular. dUTP nucleotidohydrolase (EC 3.6.1.19, 3.6.1.23), encoded by EAE_06400 or EAE_03155 or MetaCyc_GHNA_1293_MONOMER.
- dUDP + ADP ⇌ dUMP + ATP in the intracellular. ATP:dUMP phosphotransferase (EC 2.7.4.14, 2.7.4.22, 2.7.4.25, 2.7.4.4, 2.7.4.9, 2.7.4.-), encoded by EAE_16400.
- H(+) + dUMP + ADP ⇌ ATP + 2'-deoxyuridine in the intracellular. ATP:deoxyuridine 5'-phosphotransferase (EC 2.7.1.21, 2.7.1.76), encoded by EAE_16890 or MetaCyc_GHNA_3445_MONOMER.
- H(+) + H2O + 2'-deoxycytidine ⇌ NH4(+) + 2'-deoxyuridine in the intracellular. Deoxycytidine aminohydrolase (EC 3.5.4.14, 3.5.4.5), encoded by EAE_23915 or MetaCyc_GHNA_4845_MONOMER.
- 2'-deoxyuridine + phosphate ⇌ uracil + 2-deoxy-alpha-D-ribose 1-phosphate(2-) in the intracellular. deoxyuridine:orthophosphate 2-deoxy-D-ribosyltransferase (EC 2.4.2.1, 2.4.2.2, 2.4.2.23, 2.4.2.4), encoded by EAE_10595 or EAE_10585 or MetaCyc_GHNA_2163_MONOMER.
- thymidine + phosphate ⇌ thymine + 2-deoxy-alpha-D-ribose 1-phosphate(2-) in the intracellular. thymidine:phosphate deoxy-alpha-D-ribosyltransferase (EC 2.4.2.2, 2.4.2.4), encoded by EAE_10585 or MetaCyc_GHNA_2163_MONOMER.
- H(+) + H2O + 5-methylcytosine ⇌ NH4(+) + thymine in the intracellular. 5-Methylcytosine aminohydrolase (EC 3.5.4.1), encoded by EAE_05115.
- H(+) + H2O + (Z)-3-aminoacrylate ⇌ NH4(+) + 3-oxopropanoate in the intracellular. R09983 (EC 3.5.1.-), encoded by EAE_16020.
- H(+) + 3-oxopropanoate + NADPH ⇌ NADP(+) + 3-hydroxypropanoate in the intracellular. 3-hydroxypropionate:NADP+ oxidoreductase (EC 1.1.1.-, 1.1.1.298), encoded by EAE_18450 or EAE_16015 or MetaCyc_GHNA_3266_MONOMER or MetaCyc_GHNA_3756_MONOMER.
- H(+) + thioredoxin disulfide + NADPH ⇌ thioredoxin + NADP(+) in the intracellular. NADPH:oxidized-thioredoxin oxidoreductase (EC 1.6.4.5, 1.8.1.9), encoded by EAE_15065 or MetaCyc_GHNA_3077_MONOMER.
- thioredoxin + CTP(3-) ⇌ thioredoxin disulfide + H2O + dCTP(3-) in the intracellular. 2'-Deoxyuridine 5'-triphosphate:oxydized-thioredoxin 2'-oxidoreductase (EC 1.17.4.2), encoded by EAE_09665.
- 2 H(+) + dCDP + UMP(2-) ⇌ uridine + dCTP(3-) in the intracellular. dCTP:uridine 5'-phosphotransferase (EC 2.7.1.48), encoded by EAE_23570.
- H(+) + ATP + dCDP ⇌ dCTP(3-) + ADP in the intracellular. ATP:dCDP phosphotransferase (EC 2.7.4.6), encoded by EAE_00725 or MetaCyc_GHNA_149_MONOMER.
- diphosphate(3-) + DNA ⇌ dCTP(3-) + DNA in the intracellular. Deoxycytidine triphosphate:DNA deoxynucleotidyltransferase (DNA-directed) (EC 2.7.7.7), encoded by EAE_07030 or EAE_07315 or EAE_09760 or EAE_10540 or EAE_11715 or EAE_11850 or EAE_12990 or EAE_13885 or EAE_16405 or EAE_22770.
- diphosphate(3-) + DNA ⇌ dTTP(3-) + DNA in the intracellular. deoxythymidine triphosphate:DNA deoxynucleotidyltransferase (DNA-directed) (EC 2.7.7.7), encoded by EAE_07030 or EAE_07315 or EAE_09760 or EAE_10540 or EAE_11715 or EAE_11850 or EAE_12990 or EAE_13885 or EAE_16405 or EAE_22770.
- 2 H(+) + dTDP + UMP(2-) ⇌ uridine + dTTP(3-) in the intracellular. dTTP:uridine 5'-phosphotransferase (EC 2.7.1.48), encoded by EAE_23570.
- H(+) + dTDP + ATP ⇌ dTTP(3-) + ADP in the intracellular. ATP:dTDP phosphotransferase (EC 2.7.4.6), encoded by EAE_00725 or MetaCyc_GHNA_149_MONOMER.
- H(+) + dADP + UMP(2-) ⇌ dATP + uridine in the intracellular. dATP:uridine 5'-phosphotransferase (EC 2.7.1.48), encoded by EAE_23570.
- 2 H(+) + dGDP + UMP(2-) ⇌ uridine + dGTP(3-) in the intracellular. dGTP:uridine 5'-phosphotransferase (EC 2.7.1.48), encoded by EAE_23570.
- H2O + UMP(2-) ⇌ uridine + phosphate in the intracellular. Uridine 5'-monophosphate phosphohydrolase (EC 3.1.3.1, 3.1.3.2, 3.1.3.25, 3.1.3.31, 3.1.3.5, 3.1.4.16), encoded by EAE_01860 or EAE_09950 or EAE_10550 or EAE_13035 or EAE_18920 or EAE_24445.
- uridine + phosphate ⇌ uracil + alpha-D-ribose 1-phosphate(2-) in the intracellular. Uridine:phosphate alpha-D-ribosyltransferase (EC 2.4.2.2, 2.4.2.3), encoded by EAE_07985 or MetaCyc_GHNA_1626_MONOMER.
- H(+) + (Z)-3-ureidoacrylate peracid + flavin mononucleotide ⇌ uracil + FMNH2 + dioxygen in the intracellular. uracil,FMNH2:oxygen oxidoreductase (uracil hydroxylating, ring-opening) (EC 1.14.99.46), encoded by EAE_02345 or EAE_16010 or EAE_16035.
- thioredoxin + CDP ⇌ thioredoxin disulfide + H2O + dCDP in the intracellular. 2'-Deoxycytidine diphosphate:oxidized-thioredoxin 2'-oxidoreductase (EC 1.17.4.1), encoded by EAE_01425 or EAE_01430 or EAE_24240 or EAE_24245.
- dCDP + ADP ⇌ dCMP(2-) + ATP in the intracellular. ATP:dCMP phosphotransferase (EC 2.7.4.14, 2.7.4.25, 2.7.4.-), encoded by EAE_15150 or MetaCyc_GHNA_3094_MONOMER.
- H2O + dCMP(2-) ⇌ 2'-deoxycytidine + phosphate in the intracellular. 2'-Deoxycytidine 5'-monophosphate phosphohydrolase (EC 3.1.3.-, 3.1.3.5), encoded by EAE_01860 or EAE_09950 or EAE_10550 or EAE_13035 or EAE_18920 or EAE_24445.
- H2O + dCDP ⇌ H(+) + dCMP(2-) + phosphate in the intracellular. dCDP nucleotidohydrolase (EC 3.6.1.12, 3.6.1.15, 3.6.1.19, 3.6.1.6, 3.6.1.9), encoded by EAE_15150.
- H(+) + H2O + dCMP(2-) ⇌ NH4(+) + dUMP in the intracellular. dCMP aminohydrolase (EC 3.5.4.12, 3.5.4.14), encoded by MetaCyc_GHNA_47_MONOMER.
- (6R)-5,10-methylenetetrahydrofolate + dUMP ⇌ dTMP + dihydrofolate(2-) in the intracellular. 5,10-Methylenetetrahydrofolate:dUMP C-methyltransferase (EC 2.1.1.45), encoded by EAE_02135 or MetaCyc_GHNA_440_MONOMER.
- dTDP + ADP ⇌ dTMP + ATP in the intracellular. ATP:dTMP phosphotransferase (EC 2.7.4.12, 2.7.4.9), encoded by EAE_16400 or MetaCyc_GHNA_3345_MONOMER.
- H2O + dTMP ⇌ thymidine + phosphate in the intracellular. Thymidylate 5'-phosphohydrolase (EC 3.1.3.35, 3.1.3.5), encoded by EAE_01860 or EAE_09950 or EAE_10550 or EAE_13035 or EAE_18920 or EAE_24445.
- H(+) + dTMP + ADP ⇌ ATP + thymidine in the intracellular. ATP:thymidine 5'-phosphotransferase (EC 2.7.1.21), encoded by EAE_16890 or MetaCyc_GHNA_3445_MONOMER.
- diphosphate(3-) + A 3'-phosphopolynucleotide ⇌ UTP (3-) + A 3'-phosphopolynucleotide in the intracellular. UTP:RNA uridylyltransferase (EC 2.7.7.48, 2.7.7.52, 2.7.7.6), encoded by EAE_04830 or EAE_06440 or EAE_08125 or EAE_08130.
- UDP + A 3'-phosphopolynucleotide ⇌ A 3'-phosphopolynucleotide + phosphate in the intracellular. polyribonucleotide:phosphate uridylyltransferase (EC 2.7.7.8), encoded by EAE_04255.
- A 3'-phosphopolynucleotide + CTP(3-) ⇌ diphosphate(3-) + A 3'-phosphopolynucleotide in the intracellular. CTP:RNA cytidylyltransferase (DNA-directed) (EC 2.7.7.48, 2.7.7.6), encoded by EAE_04830 or EAE_06440 or EAE_08125 or EAE_08130.
- CDP + A 3'-phosphopolynucleotide ⇌ A 3'-phosphopolynucleotide + phosphate in the intracellular. polyribonucleotide:phosphate cytidylyltransferase (EC 2.7.7.8), encoded by EAE_04255.
- H(+) + diphosphate(3-) + UMP(2-) ⇌ UTP (3-) + H2O in the intracellular. Uridine triphosphate pyrophosphohydrolase (EC 3.1.3.31, 3.1.4.1, 3.6.1.19, 3.6.1.23, 3.6.1.8, 3.6.1.9), encoded by EAE_01960 or EAE_03155.
- H(+) + UDP + ATP ⇌ UTP (3-) + ADP in the intracellular. ATP:UDP phosphotransferase (EC 2.7.4.6), encoded by EAE_00725 or MetaCyc_GHNA_149_MONOMER.
- 2 H(+) + CTP(3-) + ADP + L-glutamate + phosphate ⇌ UTP (3-) + H2O + ATP + L-glutamine zwitterion in the intracellular. UTP:L-glutamine amido-ligase (ADP-forming) (EC 6.3.4.2), encoded by EAE_01955 or MetaCyc_GHNA_401_MONOMER.
- H2O + 2 ATP + L-glutamine zwitterion + bicarbonate ⇌ 2 H(+) + carbamoyl phosphate(2-) + 2 ADP + L-glutamate + phosphate in the intracellular. hydrogen-carbonate:L-glutamine amido-ligase (ADP-forming, carbamate-phosphorylating) (EC 6.3.5.5), encoded by EAE_10980 or EAE_10985 or MetaCyc_GHNA_2240_MONOMER or MetaCyc_GHNA_2241_MONOMER.
- H(+) + N-carbamoyl-L-aspartate(2-) + phosphate ⇌ carbamoyl phosphate(2-) + L-aspartate(1-) in the intracellular. carbamoyl-phosphate:L-aspartate carbamoyltransferase (EC 2.1.3.2), encoded by EAE_09720 or EAE_09725 or MetaCyc_GHNA_3605_MONOMER or MetaCyc_GHNA_1984_MONOMER or MetaCyc_GHNA_1985_MONOMER.
- H(+) + H(+) + UDP + phosphate ⇌ UTP (3-) + H2O in the intracellular. UTP phosphohydrolase (EC 3.1.3.31, 3.1.3.8, 3.6.1.15, 3.6.1.28, 3.6.1.3, 3.6.1.39, 3.6.1.5, 3.6.1.6, 3.6.1.9, 3.6.3.44, 3.6.4.1, 3.6.4.12, 3.6.4.13, 3.6.4.2, 3.6.4.8, 3.6.4.9), encoded by MetaCyc_GHNA_4919_MONOMER.
- H2O + CTP(3-) ⇌ H(+) + diphosphate(3-) + CMP in the intracellular. CTP diphosphohydrolase (diphosphate-forming) (EC 3.6.1.-, 3.6.1.19, 3.6.1.8), encoded by EAE_01960 or MetaCyc_GHNA_4392_MONOMER.
- H2O + UDP-D-glucose(2-) ⇌ 2 H(+) + UMP(2-) + alpha-D-glucose 1-phosphate(2-) in the intracellular. UDP-glucose glucophosphohydrolase (EC 3.6.1.45, 3.6.1.8, 3.6.1.9), encoded by EAE_01960.
- UDP + H2O ⇌ H(+) + UMP(2-) + phosphate in the intracellular. UDP phosphohydrolase (EC 3.1.3.31, 3.6.1.15, 3.6.1.22, 3.6.1.42, 3.6.1.5, 3.6.1.6, 3.6.1.9, 3.6.4.9), no gene assigned.
- orotate + succinate(2-) ⇌ (S)-dihydroorotate + fumarate(2-) in the intracellular. (S)-dihydroorotate:fumarate oxidoreductase (EC 1.3.98.1), encoded by EAE_15290 or MetaCyc_GHNA_3122_MONOMER.
- H2O + (S)-dihydroorotate ⇌ H(+) + N-carbamoyl-L-aspartate(2-) in the intracellular. (S)-dihydroorotate amidohydrolase (EC 3.5.2.3), encoded by EAE_09635 or EAE_16290 or MetaCyc_GHNA_1967_MONOMER or MetaCyc_GHNA_3323_MONOMER.
- orotate + a quinol ⇌ a quinone + (S)-dihydroorotate in the intracellular. (S)-dihydroorotate:quinone oxidoreductase (EC 1.3.5.2), encoded by EAE_15290.
- H(+) + NADH(2-) + orotate ⇌ (S)-dihydroorotate + NAD(+) in the intracellular. (S)-dihydroorotate:NAD+ oxidoreductase (EC 1.3.1.14, 1.3.3.2, 1.3.99.11), encoded by EAE_15290.
- H2O + 5,6-dihydrouracil ⇌ H(+) + N-carbamoyl-beta-alaninate in the intracellular. 5,6-Dihydrouracil amidohydrolase (EC 3.5.2.2), encoded by EAE_17685.
- H2O + 5,6-dihydrothymine ⇌ H(+) + 3-ureido-isobutyrate in the intracellular. 5,6-Dihydrothymine amidohydrolase (EC 3.5.2.2), encoded by EAE_17685.
- H2O + 2',3'-cyclic UMP ⇌ H(+) + 3'-UMP in the intracellular. 2',3'-Cyclic UMP 3'-nucleotidohydrolase (EC 3.1.4.16), encoded by EAE_09510.
- H2O + 2',3'-cyclic CMP ⇌ H(+) + 3'-CMP in the intracellular. 2',3'-Cyclic CMP 3'-nucleotidohydrolase (EC 3.1.4.16), encoded by EAE_09510.
- H2O + (Z)-3-ureidoacrylate peracid ⇌ H(+) + (Z)-3-aminoperacrylic acid + carbamate in the intracellular. (Z)-3-ureidoacrylate-peracid amidohydrolase (EC 3.5.1.-, 3.5.1.110), encoded by EAE_16030.
- (Z)-3-aminoperacrylic acid ⇌ (Z)-3-aminoacrylate in the intracellular. R09982, encoded by EAE_16025.
- H2O + (Z)-3-ureidoacrylate ⇌ H(+) + (Z)-3-aminoacrylate + carbamate in the intracellular. Ureidoacrylate amidohydrolase (EC 3.5.1.110), encoded by EAE_16030.
- H(+) + CDP + ATP ⇌ CTP(3-) + ADP in the intracellular. ATP:CDP phosphotransferase (EC 2.7.4.3, 2.7.4.6), encoded by EAE_00725 or MetaCyc_GHNA_149_MONOMER.
- H2O + CTP(3-) ⇌ H(+) + CDP + phosphate in the intracellular. CTP phosphohydrolase (EC 3.1.3.2, 3.1.3.8, 3.1.4.16, 3.1.4.37, 3.6.1.15, 3.6.1.28, 3.6.1.3, 3.6.1.5, 3.6.1.6, 3.6.1.9, 3.6.3.44, 3.6.4.1, 3.6.4.12, 3.6.4.13, 3.6.4.2, 3.6.4.8, 3.6.4.9), encoded by MetaCyc_GHNA_4919_MONOMER.
- CDP + ADP ⇌ ATP + CMP in the intracellular. ATP:CMP phosphotransferase (EC 2.7.4.14, 2.7.4.25, 2.7.4.3), encoded by EAE_15150 or MetaCyc_GHNA_3094_MONOMER.
- H2O + CDP ⇌ H(+) + CMP + phosphate in the intracellular. CDP phosphohydrolase (EC 3.1.3.2, 3.1.3.31, 3.1.4.16, 3.1.4.37, 3.6.1.15, 3.6.1.5, 3.6.1.6, 3.6.1.9, 3.6.4.9), no gene assigned.

Genes: EAE_01425, EAE_01430, EAE_24240, EAE_24245, MetaCyc_GHNA_291_MONOMER, MetaCyc_GHNA_292_MONOMER, MetaCyc_GHNA_4909_MONOMER, MetaCyc_GHNA_4910_MONOMER, EAE_11650, EAE_15150, MetaCyc_GHNA_2374_MONOMER, MetaCyc_GHNA_3094_MONOMER, EAE_10980, EAE_10985, MetaCyc_GHNA_2240_MONOMER, MetaCyc_GHNA_2241_MONOMER, EAE_09720, EAE_09725, MetaCyc_GHNA_3605_MONOMER, MetaCyc_GHNA_1984_MONOMER, MetaCyc_GHNA_1985_MONOMER, EAE_09635, EAE_16290, MetaCyc_GHNA_1967_MONOMER, MetaCyc_GHNA_3323_MONOMER, EAE_15290, MetaCyc_GHNA_3122_MONOMER, EAE_06410, MetaCyc_GHNA_1295_MONOMER, EAE_04255, EAE_04830, EAE_06440, EAE_08125, EAE_08130, EAE_00725, MetaCyc_GHNA_149_MONOMER, EAE_23565, EAE_01955, MetaCyc_GHNA_401_MONOMER, EAE_00575, MetaCyc_GHNA_119_MONOMER, EAE_23570, MetaCyc_GHNA_4778_MONOMER, EAE_01860, EAE_09950, EAE_10550, EAE_13035, EAE_18920, EAE_24445, EAE_07985, MetaCyc_GHNA_1626_MONOMER, EAE_17685, EAE_23915, MetaCyc_GHNA_47_MONOMER, MetaCyc_GHNA_4845_MONOMER, EAE_05115, MetaCyc_GHNA_1038_MONOMER, EAE_15065, MetaCyc_GHNA_3077_MONOMER, EAE_09665, MetaCyc_GHNA_4777_MONOMER, EAE_07030, EAE_07315, EAE_09760, EAE_10540, EAE_11715, EAE_11850, EAE_12990, EAE_13885, EAE_16405, EAE_22770, EAE_06400, EAE_03155, MetaCyc_GHNA_1293_MONOMER, EAE_16400, EAE_16890, MetaCyc_GHNA_3445_MONOMER, EAE_10595, EAE_10585, MetaCyc_GHNA_2163_MONOMER, EAE_02135, MetaCyc_GHNA_440_MONOMER, MetaCyc_GHNA_3345_MONOMER, EAE_21305, MetaCyc_GHNA_4325_MONOMER, EAE_01960, EAE_09510, MetaCyc_GHNA_4392_MONOMER, EAE_02345, EAE_16010, EAE_16035, EAE_16030, EAE_18450, EAE_16015, MetaCyc_GHNA_3266_MONOMER, MetaCyc_GHNA_3756_MONOMER, EAE_16025, EAE_16020, MetaCyc_GHNA_4919_MONOMER